The Consensus Genome-Scale Metabolic Model of Yeast (hongzhonglu/digital_cell_course): Purine metabolism
Organism: Saccharomyces cerevisiae S288C
55 reactions and 35 genes.

1. 3',5'-cyclic-nucleotide phosphodiesterase, EC 3.1.4.17, 3.1.4.53
   3',5'-cyclic AMP + H2O → AMP + H+  (cytoplasm)
   Genes: PDE1 or PDE2

2. adenylate kinase, EC 2.7.4.3
   AMP + ATP → 2 ADP  (cytoplasm)
   Genes: FAP7 or ADK1

3. adenylate kinase, EC 2.7.4.10
   AMP + ATP → 2 ADP  (mitochondrion)
   Genes: ADK2

4. nucleoside diphosphate kinase, EC 2.7.4.6
   ATP + GDP → ADP + GTP  (cytoplasm)
   Genes: YNK1

5. nucleoside-diphosphatase (GDP), Golgi, EC 3.6.1.42
   GDP + H2O → GMP + H+ + phosphate  (Golgi)
   Genes: GDA1

6. phosphoribosylpyrophosphate amidotransferase, EC 2.4.2.14
   H2O + L-glutamine + PRPP → 5-phosphoribosylamine + diphosphate + L-glutamate  (cytoplasm)
   Genes: ADE4

7. phosphoribosylglycinamidine synthetase, EC 6.3.3.1, 6.3.4.13
   5-phosphoribosylamine + ATP + L-glycine → 5-phospho-ribosyl-glycineamide + ADP + H+ + phosphate  (cytoplasm)
   Genes: ADE57

8. glycinamide ribotide transformylase, EC 2.1.2.2
   10-formyl-THF + 5-phospho-ribosyl-glycineamide → 5'-phosphoribosyl-N-formylglycineamide + H+ + THF  (cytoplasm)
   Genes: ADE8

9. 5'-phosphoribosylformyl glycinamidine synthetase, EC 6.3.5.3
   5'-phosphoribosyl-N-formylglycineamide + ATP + H2O + L-glutamine → 5'-phosphoribosyl-N-formylglycineamidine + ADP + H+ + L-glutamate + phosphate  (cytoplasm)
   Genes: ADE6

10. phopshoribosylaminoimidazole synthetase, EC 6.3.3.1, 6.3.4.13
   5'-phosphoribosyl-N-formylglycineamidine + ATP → 5'-phosphoribosyl-5-aminoimidazole + ADP + H+ + phosphate  (cytoplasm)
   Genes: ADE57
   Note: MetaNetX ID curated (PR #220) | alternative MetaNetX ID MNXR108734 (PR #220) | model.S(601,678) curated (PR #222)

11. phosphoribosylaminoimidazole-carboxylase, EC 4.1.1.21
   5'-phosphoribosyl-5-aminoimidazole + CO2 → H+ + phosphoribosyl-carboxy-aminoimidazole  (cytoplasm)
   Genes: ADE2
   Note: alternative MetaNetX ID MNXR136160 (PR #220) | KEGG ID curated (PR #220) | alternative KEGG ID "R07404, R7405" (PR #220) | model.S(288,700) curated (PR #222) | model.S(324,700) curated (PR #222) | model.S(610,700) curated (PR #222) | model.S(1035,700) curated (PR #222)

12. phosphoribosyl amino imidazolesuccinocarbozamide synthetase, EC 6.3.2.6
   ATP + L-aspartate + phosphoribosyl-carboxy-aminoimidazole → 5'-phosphoribosyl-4-(N-succinocarboxamide)-5-aminoimidazole + ADP + 2 H+ + phosphate  (cytoplasm)
   Genes: ADE1
   Note: model.S(601,697) curated (PR #222)

13. adenylosuccinate lyase (AICAR), EC 4.3.2.2
   5'-phosphoribosyl-4-(N-succinocarboxamide)-5-aminoimidazole → AICAR + fumarate  (cytoplasm)
   Genes: ADE13

14. phosphoribosylaminoimidazolecarboxamide formyltransferase, EC 2.1.2.3, 3.5.4.10
   10-formyl-THF + AICAR ⇌ phosphoribosyl-formamido-carboxamide + THF  (cytoplasm)
   Genes: ADE16 or ADE17

15. inosine monophosphate cyclohydrolase, EC 2.1.2.3, 3.5.4.10
   phosphoribosyl-formamido-carboxamide ⇌ H2O + IMP  (cytoplasm)
   Genes: ADE16 or ADE17

16. adenylosuccinate synthase, EC 6.3.4.4
   GTP + IMP + L-aspartate → adenylo-succinate + GDP + 2 H+ + phosphate  (cytoplasm)
   Genes: ADE12

17. adenylosuccinate lyase, EC 4.3.2.2
   adenylo-succinate ⇌ AMP + fumarate  (cytoplasm)
   Genes: ADE13

18. IMP dehydrogenase, EC 1.1.1.205
   H2O + IMP + NAD → H+ + NADH + xanthosine-5-phosphate  (cytoplasm)
   Genes: IMD2 or IMD3 or IMD4
   Evidence: PMID 11003640

19. GMP synthase, EC 6.3.5.2
   ATP + H2O + L-glutamine + xanthosine-5-phosphate → AMP + diphosphate + GMP + 2 H+ + L-glutamate  (cytoplasm)
   Genes: GUA1

20. guanylate kinase, EC 2.7.4.8
   ATP + GMP → ADP + GDP  (cytoplasm)
   Genes: GUK1

21. guanylate kinase (GMP:dATP), EC 2.7.4.8
   dATP + GMP ⇌ dADP + GDP  (cytoplasm)
   Genes: GUK1

22. dADP deamination
   dADP + H+ + H2O → ammonium + dIDP  (cytoplasm)

23. deoxyadenylate kinase
   ATP + dAMP ⇌ ADP + dADP  (cytoplasm)
   Genes: FAP7

24. 5'-nucleotidase (XMP)
   H2O + xanthosine-5-phosphate → phosphate + xanthosine  (cytoplasm)

25. guanosine phosphorylase, EC 2.4.2.1
   guanosine + phosphate ⇌ alpha-D-ribose 1-phosphate(2-) + guanine  (mitochondrion)
   Genes: PNP1
   Evidence: PMID 23670538

26. inosine phosphorylase, EC 2.4.2.1
   inosine + phosphate ⇌ alpha-D-ribose 1-phosphate(2-) + hypoxanthine  (cytoplasm)
   Genes: PNP1
   Evidence: PMID 23670538

27. guanosine phosphorylase, EC 2.4.2.1
   guanosine + phosphate ⇌ alpha-D-ribose 1-phosphate(2-) + guanine  (cytoplasm)
   Genes: PNP1
   Evidence: PMID 23670538

28. adenosine phosphorylase, EC 2.4.2.1
   adenosine + phosphate ⇌ adenine + alpha-D-ribose 1-phosphate(2-)  (cytoplasm)
   Genes: PNP1
   Note: New rxns from databases curation (PR #304)

29. adenine phosphoribosyltransferase, EC 2.4.2.7
   adenine + PRPP → AMP + diphosphate  (cytoplasm)
   Genes: APT2 or APT1
   Evidence: PMID 9864350

30. guanine phosphoribosyltransferase, EC 2.4.2.8
   guanine + PRPP → diphosphate + GMP  (cytoplasm)
   Genes: HPT1

31. deoxyguanosine phosphorylase, EC 2.4.2.1
   2'-deoxyguanosine + phosphate ⇌ guanine + 2-deoxy-D-ribose 1-phosphate  (cytoplasm)
   Genes: PNP1
   Note: New rxns from databases curation (PR #304)

32. hypoxanthine phosphoribosyltransferase (Hypoxanthine), EC 2.4.2.8
   hypoxanthine + PRPP → diphosphate + IMP  (cytoplasm)
   Genes: HPT1

33. ribonucleoside-triphosphate reductase (ATP)
   ATP + H+ + TRX1 → dATP + H2O + TRX1 disulphide  (cytoplasm)
   Genes: TRX2
   Note: alternative MetaNetX ID MNXR137376 (PR #220) | model.S(601,741) curated (PR #222)

34. dATP deamination
   dATP + H+ + H2O → ammonium + dITP  (cytoplasm)

35. ribonucleoside-triphosphate reductase (GTP)
   GTP + H+ + TRX1 → dGTP + H2O + TRX1 disulphide  (cytoplasm)
   Genes: TRX2
   Note: alternative MetaNetX ID MNXR137377 (PR #220) | model.S(601,743) curated (PR #222)

36. nucleoside-triphosphatase (dGTP)
   dGTP + H2O → dGDP + H+ + phosphate  (cytoplasm)

37. deoxyguanylate kinase (dGMP:ATP), EC 2.7.4.8
   ATP + dGMP ⇌ ADP + dGDP  (cytoplasm)
   Genes: GUK1

38. nucleoside-diphosphatase (dGDP)
   dGDP + H2O → dGMP + H+ + phosphate  (cytoplasm)

39. 5'-nucleotidase (dGMP)
   dGMP + H2O → 2'-deoxyguanosine + phosphate  (cytoplasm)
   Genes: YGK1 or YBR242W

40. ribonucleotide reductase, EC 1.17.4.1
   ADP + H+ + TRX1 → dADP + H2O + TRX1 disulphide  (cytoplasm)
   Genes: RNR1 or RNR4 or RNR3 or RNR2
   Note: alternative MetaNetX ID MNXR137337 (PR #220) | model.S(601,745) curated (PR #222)

41. ribonucleotide reductase, EC 1.17.4.1
   ADP + H+ + TRX1 → dADP + H2O + TRX1 disulphide  (nucleus)
   Genes: RNR1 or RNR4 or RNR3 or RNR2
   Note: alternative MetaNetX ID MNXR137337 (PR #220) | model.S(607,746) curated (PR #222)

42. ribonucleotide reductase, EC 1.17.4.1
   GDP + H+ + TRX1 → dGDP + H2O + TRX1 disulphide  (cytoplasm)
   Genes: RNR1 or RNR4 or RNR3 or RNR2
   Note: alternative MetaNetX ID MNXR137338 (PR #220) | model.S(601,749) curated (PR #222)

43. ribonucleotide reductase, EC 1.17.4.1
   GDP + H+ + TRX1 → dGDP + H2O + TRX1 disulphide  (nucleus)
   Genes: RNR1 or RNR4 or RNR3 or RNR2
   Note: alternative MetaNetX ID MNXR137338 (PR #220) | model.S(607,750) curated (PR #222)

44. xanthine phosphoribosyltransferase, EC 2.4.2.-
   9H-xanthine + PRPP → diphosphate + xanthosine-5-phosphate  (cytoplasm)
   Genes: XPT1

45. 5'-nucleotidase (AMP)
   AMP + H2O → adenosine + phosphate  (cytoplasm)

46. adenosine kinase, EC 2.7.1.20
   adenosine + ATP → ADP + AMP + H+  (cytoplasm)
   Genes: ADO1

47. 5'-nucleotidase (dAMP)
   dAMP + H2O → 2'-deoxyadenosine + phosphate  (cytoplasm)
   Genes: YGK1 or YBR242W

48. ATP deamination
   ATP + H+ + H2O → ammonium + ITP  (cytoplasm)

49. ADP deamination
   ADP + H+ + H2O → ammonium + IDP  (cytoplasm)

50. insosine kinase
   ATP + inosine → ADP + H+ + IMP  (cytoplasm)

51. alkaline phosphatase, EC 3.1.3.-
   H2O + guanosine 2'-monophosphate → guanosine + phosphate  (cytoplasm)
   Note: added after the Biolog update (PR #149); metacyc:RXN-14512;guanosine 2'-monophosphate_P Source

52. guanosine kinase
   ATP + guanosine → ADP + GMP + H+  (cytoplasm)

53. Guanosine 3'-phosphate phosphohydrolase, EC 3.1.3.6
   H2O + 3'-GMP → guanosine + phosphate  (cytoplasm)
   Note: added after the Biolog update (PR #149); rhea:27862;3'-GMP_P Source

54. adenosine 3'-phosphate phosphohydrolase, EC 3.1.3.6
   H2O + 3'-AMP → adenosine + phosphate  (cytoplasm)
   Note: added after the Biolog update (PR #149); rhea:27898;3'-AMP_P Source

55. alkaline phosphatase, EC 3.1.3.-
   adenosine 2'-phosphate + H2O → adenosine + phosphate  (cytoplasm)
   Note: added after the Biolog update (PR #149); rhea:37343;adenosine 2'-phosphate_P Source

Genes: PDE1, PDE2, ADE6, APT2, APT1, ADO1, FAP7, ADK1, ADK2, ADE13, ADE12, GUK1, ADE8, GUA1, HPT1, IMD2, IMD3, IMD4, ADE16, ADE17, YNK1, GDA1, ADE57, ADE1, ADE2, ADE4, PNP1, TRX2, RNR1, RNR4, RNR3, RNR2, XPT1, YGK1, YBR242W